Pathway: Galactose metabolism - Campylobacter jejuni subsp. jejuni 00-2425
KEGG pathway cjei00052
Organism: Campylobacter jejuni subsp. jejuni 00-2425 (Prokaryotes > Bacteria > Campylobacterota > Campylobacter)
Genes are placed on KEGG's reference pathway by orthology. The organism may not use every step.
Class: Metabolism > Carbohydrate metabolism

[UDP-Galf biosynthesis, UDP-Glc => UDP-Galf (module M01004, complete in this genome)]
Step 1: UDP-glucose <=> UDP-alpha-D-galactose (R00291, EC 5.1.3.2). Catalysed by UDP-glucose 4-epimerase: N135_01168.
Step 2: UDP-alpha-D-galactose <=> UDP-alpha-D-galactofuranose (R00505, EC 5.4.99.9). Catalysed by UDP-galactopyranose mutase: N135_01531.

[Further reactions]
D-Glucose 1-phosphate <=> UDP-glucose. UTP + D-Glucose 1-phosphate <=> Diphosphate + UDP-glucose (R00289, EC 2.7.7.9). Catalysed by UTP--glucose-1-phosphate uridylyltransferase: N135_01623.
D-Glucose 1-phosphate <=> alpha-D-Glucose 6-phosphate (R00959, EC 5.4.2.2). Catalysed by phosphomannomutase / phosphoglucomutase: N135_01496.

[Modules complete in this genome]
UDP-Galf biosynthesis, UDP-Glc => UDP-Galf (M01004)
